Fructose and mannose metabolism in Enterococcus faecalis UAA823
Subsystem of AGORA2 Enterococcus faecalis UAA823, a genome-scale metabolic model of Enterococcus faecalis UAA823, version 2.01. It holds 11 reactions and 12 genes.

- D-Fructose 1-phosphate <-> Dihydroxyacetone phosphate + D-Glyceraldehyde in the cytosol. D-Fructose 1-Phosphate D-Glyceraldehyde-3-Phosphate-Lyase (EC 4.1.2.13), encoded by SC9_RS11960. Rhea 30854; KEGG R02568; MetaNetX MNXR99460.
- L-Rhamnulose 1-phosphate <-> Dihydroxyacetone phosphate + (S)-lactaldehyde in the cytosol. Rhamnulose-1-phosphate aldolase (EC 4.1.2.19), encoded by SC9_RS08400 or SC9_RS08670 or SC9_RS07955 or SC9_RS19985. MetaNetX MNXR84117.
- ATP + D-Mannose -> ADP + proton + D-Mannose 6-phosphate in the cytosol. Hexokinase (D-Mannose:ATP) (EC 2.7.1.1, 2.7.1.7), no gene assigned. Rhea 11031; KEGG R01326; MetaNetX MNXR95795.
- D-Mannose 6-phosphate <-> D-Fructose 6-phosphate in the cytosol. Mannose-6-Phosphate Isomerase (EC 5.3.1.8), encoded by SC9_RS18120. KEGG R01819; MetaNetX MNXR101382.
- D-Mannitol 1-phosphate + Nicotinamide adenine dinucleotide <-> D-Fructose 6-phosphate + proton + Nicotinamide adenine dinucleotide - reduced in the cytosol. mannitol-1-phosphate 5-dehydrogenase (EC 1.1.1.17), encoded by SC9_RS07850. MetaNetX MNXR83262.
- Nicotinamide adenine dinucleotide + D-Sorbitol 6-phosphate <-> D-Fructose 6-phosphate + proton + Nicotinamide adenine dinucleotide - reduced in the cytosol. sorbitol-6-phosphate dehydrogenase (EC 1.1.1.140), encoded by SC9_RS04230. MetaNetX MNXR84172.
- D-Mannose 1-phosphate <-> D-Mannose 6-phosphate in the cytosol. Phosphomannomutase (EC 5.4.2.8), encoded by SC9_RS17490. Rhea 11143; KEGG R01818; MetaNetX MNXR101729.
- L-Rhamnose <-> L-Rhamnulose in the cytosol. L-rhamnose isomerase (EC 5.3.1.14), encoded by SC9_RS07950. MetaNetX MNXR4630.
- ATP + L-Rhamnulose -> ADP + proton + L-Rhamnulose 1-phosphate in the cytosol. rhamnulokinase (EC 2.7.1.5), encoded by SC9_RS07945. MetaNetX MNXR4631.
- D-glucose <-> D-Fructose in the cytosol. xylose isomerase (EC 5.3.1.5), encoded by SC9_RS08960. MetaNetX MNXR93649.
- ATP + D-Fructose -> ADP + D-Fructose 6-phosphate + proton in the cytosol. Hexokinase (D-Fructose:ATP) (EC 2.7.1.1, 2.7.1.4), no gene assigned. KEGG R00867; MetaNetX MNXR100614.